One subsystem of SRR9274807.asm1 (Gibbons-Lab/2021_microbiome_course_data), a genome-scale metabolic model of an organism or community that the file does not name: 3 reactions and 1 gene.
The model file names no subsystems; reactions are grouped by the subsystem or pathway that their identifiers have in BiGG, VMH, KEGG or MetaCyc, so a group may be only a fragment of its pathway.

1. Adenylate kinase (d form)
   DAMP + DATP ⇌ 2 DADP  (cytosol)
   Genes: k141_17_48

2. Adenylate kinase
   CMP + CTP ⇌ 2 CDP  (cytosol)
   Genes: k141_17_48

3. Adenylate kinase
   CTP + DCMP ⇌ CDP + DCDP  (cytosol)
   Genes: k141_17_48

Subsystem: Nucleotides